Pathway: Dioxin degradation - Mycobacterium tuberculosis CCDC5079
KEGG pathway mtur00621
Organism: Mycobacterium tuberculosis CCDC5079 (Prokaryotes > Bacteria > Actinomycetota > Mycobacterium)
The steps and any description are KEGG's general ones. This genome's genes are matched to them by orthology.
Class: Metabolism > Xenobiotics biodegradation and metabolism

## Reactions
- 2-Hydroxy-2,4-pentadienoate => 4-Hydroxy-2-oxopentanoate. 2-Hydroxy-2,4-pentadienoate + H2O <=> 4-Hydroxy-2-oxopentanoate (R02601, EC 4.2.1.80). Catalysed by 2-keto-4-pentenoate hydratase: mhpD (CFBS_3752).
- 4-Hydroxy-2-oxopentanoate => Pyruvate + Acetaldehyde. Acetaldehyde + Pyruvate <=> 4-Hydroxy-2-oxopentanoate (R00750, EC 4.1.3.39). Catalysed by 4-hydroxy 2-oxovalerate aldolase: CFBS_3686, CFBS_3750.
- Acetaldehyde => Acetyl-CoA. Acetaldehyde + CoA + NAD+ <=> Acetyl-CoA + NADH + H+ (R00228, EC 1.2.1.10). Catalysed by acetaldehyde dehydrogenase: CFBS_3751.
